One subsystem of 2702.441 (emmamglass/bacterialvaginosis_interactions), a genome-scale metabolic model of Gardnerella vaginalis: 9 reactions and 7 genes.
The model file names no subsystems; reactions are grouped by the subsystem or pathway that their identifiers have in BiGG, VMH, KEGG or MetaCyc, so a group may be only a fragment of its pathway.
Identifiers like tfr:BR63_04245 are KEGG genes, often of other species, which seem to stand in for this genome's matching genes.

1. (E)-4-hydroxy-3-methylbut-2-en-1-yl diphosphate reductase, EC 1.17.1.2
   1-Hydroxy-2-methyl-2-butenyl 4-diphosphate + NADH + H+ → DMAPP + H2O + NAD  (cytosol)
   Genes: tfr:BR63_04245

2. Isopentenylpyrophosphate Isomerase, EC 5.3.3.2
   Isopentenyldiphosphate ⇌ DMAPP  (cytosol)
   Genes: piv:NCTC13079_01562 or gvg:HMPREF0421_21151

3. (2E,6E)-farnesyl diphosphate synthetase, EC 2.5.1.1
   Isopentenyldiphosphate + DMAPP → PPi + H+ + Geranyldiphosphate  (cytosol)
   Genes: gvg:HMPREF0421_20604

4. (2E,6E)-farnesyl diphosphate synthase, EC 2.5.1.10
   Geranyldiphosphate + Isopentenyldiphosphate → Farnesyldiphosphate + PPi + H+  (cytosol)
   Genes: gvg:HMPREF0421_20604

5. Trans,Trans-Farnesyl-Diphosphate:Isopentenyl-Diphosphate Farnesyltranstransferase, EC 2.5.1.29
   Isopentenyldiphosphate + Farnesyldiphosphate → Geranylgeranyl diphosphate + PPi + H+  (cytosol)
   Genes: gvg:HMPREF0421_20604

6. (E)-4-hydroxy-3-methylbut-2-en-1-yl diphosphate reductase, EC 1.17.1.2
   NADPH + H+ + 1-Hydroxy-2-methyl-2-butenyl 4-diphosphate → Isopentenyldiphosphate + H2O + NADP  (cytosol)
   Genes: tfr:BR63_04245

7. Di-Trans,Poly-Cis-Decaprenyl-Diphosphate:Isopentenyl-Diphosphate, EC 2.5.1.31
   trans,trans,cis-Geranylgeranyl diphosphate + 7 Isopentenyldiphosphate → Bactoprenyl diphosphate + 7 PPi + 7 H+  (cytosol)
   Genes: gvg:HMPREF0421_20508

8. Hydroxymethylglutaryl-Coa Reductase, EC 1.1.1.88
   Mevalonic acid + 2 NAD + CoA ⇌ 2 NADH + 2 H+ + HMG-CoA  (cytosol)
   Genes: gvg:HMPREF0421_21108

9. Atp:(R)-5-Diphosphomevalonate Carboxy-Lyase (Adding Atp; Isopentenyl-Diphosphate-Forming), EC 4.1.1.33
   5-diphosphomevalonate + ATP → Isopentenyldiphosphate + ADP + Phosphate + CO2  (cytosol)
   Genes: gvh:HMPREF9231_0384

Subsystem: Terpenoid backbone biosynthesis